Lipopolysaccharide Biosynthesis / Recycling in an organism or community that the file does not name
Subsystem of GCF_016027455.1 (allons42/eBiota), a genome-scale metabolic model of an organism or community that the file does not name. It holds 53 reactions and 40 genes.
The model file names no subsystems; reactions are grouped by the subsystem or pathway that their identifiers have in BiGG, VMH, KEGG or MetaCyc, so a group may be only a fragment of its pathway.

1. KDO(2)-lipid IV A transport via ABC system (periplasm to extracellular) (K2L4Aabctex)
   ATP [cytosol] + H2O [cytosol] + KDO(2)-lipid IV(A) [periplasm] -> ADP [cytosol] + H+ [cytosol] + Phosphate [cytosol] + KDO(2)-lipid IV(A) [extracellular space]
   Genes: (WP_006024495.1 and WP_006024496.1 and WP_006024863.1) or (WP_006024495.1 and WP_006024496.1 and WP_006024863.1 and WP_006024864.1)

2. 3-deoxy -D-manno-octulosonic -acid 8-phosphate synthase (KDOPS), EC 2.5.1.55
   D-Arabinose 5-phosphate + H2O + Phosphoenolpyruvate -> 3-Deoxy-D-manno-octulosonate 8-phosphate + Phosphate  (cytosol)
   Genes: WP_006025419.1 or WP_006025972.1

3. 3-deoxy-manno-octulosonate-8-phosphatase (KDOPP), EC 3.1.3.45
   H2O + 3-Deoxy-D-manno-octulosonate 8-phosphate -> 3-Deoxy-D-manno-2-octulosonate + Phosphate  (cytosol)
   Genes: WP_009911188.1

4. 3-deoxy-manno-octulosonate cytidylyltransferase (KDOCT2), EC 2.7.7.38
   CTP + 3-Deoxy-D-manno-2-octulosonate -> CMP-3-deoxy-D-manno-octulosonate + Diphosphate  (cytosol)
   Genes: WP_006024782.1

5. 3-deoxy-D-manno-octulosonic acid transferase (MOAT), EC 2.4.99.12
   CMP-3-deoxy-D-manno-octulosonate + 2,3,2'3'-Tetrakis(beta-hydroxymyristoyl)-D-glucosaminyl-1,6-beta-D-glucosamine 1,4'-bisphosphate -> CMP + H+ + KDO-lipid IV(A)  (cytosol)
   Genes: WP_006025528.1

6. 3-deoxy-D-manno-octulosonic acid transferase (MOAT2), EC 2.4.99.13
   CMP-3-deoxy-D-manno-octulosonate + KDO-lipid IV(A) -> CMP + H+ + KDO(2)-lipid IV(A)  (cytosol)
   Genes: WP_006025528.1

7. Endotoxin Synthesis (lauroyl transferase) (EDTXS1), EC 2.3.1.241
   Dodecanoyl-ACP (n-C12:0ACP) + KDO(2)-lipid IV(A) -> Acyl carrier protein + KDO(2)-lipid IV(A) with laurate  (cytosol)
   Genes: WP_006024139.1

8. UDP-N-acetylglucosamine acyltransferase (UAGAAT), EC 2.3.1.129
   (R)-3-Hydroxytetradecanoyl-[acyl-carrier protein] + UDP-N-acetyl-D-glucosamine <-> Acyl carrier protein + UDP-3-O-(3-hydroxytetradecanoyl)-N-acetylglucosamine  (cytosol)
   Genes: WP_004197638.1 or WP_006026073.1

9. UDP-3-O-acetylglucosamine deacetylase (UHGADA), EC 3.5.1.108
   H2O + UDP-3-O-(3-hydroxytetradecanoyl)-N-acetylglucosamine -> Acetate + UDP-3-O-(3-hydroxytetradecanoyl)-D-glucosamine  (cytosol)
   Genes: WP_006025157.1

10. UDP-3-O-(3-hydroxymyristoyl)glucosamine acyltransferase (U23GAAT), EC 2.3.1.191
   (R)-3-Hydroxytetradecanoyl-[acyl-carrier protein] + UDP-3-O-(3-hydroxytetradecanoyl)-D-glucosamine -> Acyl carrier protein + H+ + UDP-2,3-bis(3-hydroxytetradecanoyl)glucosamine  (cytosol)
   Genes: WP_009912834.1

11. Lipid A disaccaride synthase (LPADSS), EC 2.4.1.182
   2,3-Bis(3-hydroxytetradecanoyl)-beta-D-glucosaminyl 1-phosphate + UDP-2,3-bis(3-hydroxytetradecanoyl)glucosamine -> H+ + Lipid A Disaccharide + UDP  (cytosol)
   Genes: WP_006026074.1

12. Tetraacyldisaccharide 4'kinase (TDSK), EC 2.7.1.130
   ATP + Lipid A Disaccharide -> ADP + H+ + 2,3,2'3'-Tetrakis(beta-hydroxymyristoyl)-D-glucosaminyl-1,6-beta-D-glucosamine 1,4'-bisphosphate  (cytosol)
   Genes: WP_043282042.1

13. UDP-sugar hydrolase (USHD), EC 3.6.1.54
   H2O + UDP-2,3-bis(3-hydroxytetradecanoyl)glucosamine -> 2 H+ + 2,3-Bis(3-hydroxytetradecanoyl)-beta-D-glucosaminyl 1-phosphate + UMP  (cytosol)
   Genes: WP_006025084.1 or WP_006025997.1

14. Endotoxin Synthesis (myristoyl transferase) (EDTXS2), EC 2.3.1.243
   KDO(2)-lipid IV(A) with laurate + Myristoyl-ACP (n-C14:0ACP) -> Acyl carrier protein + KDO(2)-lipid (A)  (cytosol)

15. Heptosyltransferase I (LPS core synthesis) (HEPT1), EC 2.4
   ADP-L-glycero-D-manno-heptose + KDO(2)-lipid (A) -> ADP + H+ + Heptosyl-kdo2-lipidA  (cytosol)
   Genes: WP_162486744.1

16. Heptosyltransferase II (LPS core synthesis) (HEPT2), EC 2
   ADP-L-glycero-D-manno-heptose + Heptosyl-kdo2-lipidA -> ADP + H+ + Heptosyl-heptosyl-kdo2-lipidA  (cytosol)
   Genes: WP_006024699.1

17. Glucosyltransferase (LPS core synthesis) (glucosyl-(1->4Hep1)-heptosyl-(1->3)-heptosyl-(1->5)-kdo2-lipidA) (GLCTR4)
   Heptosyl-heptosyl-kdo2-lipidA + UDPglucose -> H+ + UDP + Glucosyl-heptosyl-heptosyl-kdo2-lipidA  (cytosol)
   Genes: WP_006025031.1

18. Heptosyltransferase (LPS core synthesis) (heptosyl-(1->3Hep2)-glucosyl-(1->4Hep1)-heptosyl-(1->3)-heptosyl-(1->5)-kdo2-lipidA) (HEPT5)
   ADP-L-glycero-D-manno-heptose + Glucosyl-heptosyl-heptosyl-kdo2-lipidA -> ADP + H+ + Heptosyl-glucosyl-heptosyl-heptosyl-kdo2-lipidA  (cytosol)
   Genes: WP_009911727.1

19. Geobacter metallireucens modelified lipid A transport via ABC system (periplasm) (GM1LIPAabcpp)
   ATP [cytosol] + H2O [cytosol] + Heptosyl-glucosyl-heptosyl-heptosyl-kdo2-lipidA [cytosol] -> ADP [cytosol] + H+ [cytosol] + Phosphate [cytosol] + Heptosyl-glucosyl-heptosyl-heptosyl-kdo2-lipidA [periplasm]
   Genes: WP_009915751.1

20. 4-amino-4-deoxy-L-arabinotransferase (LPS lipid A modification, periplasmic face of membrane)) (LA4NTGM1pp)
   Undecaprenyl phosphate-4-amino-4-deoxy-L-arabinose + Heptosyl-glucosyl-heptosyl-heptosyl-kdo2-lipidA -> Undecaprenyl phosphate + 4-Amino-4-deoxy-L-arabinose modified core oligosaccharide lipid A (G. metallireducens, variant 1)  (periplasm)
   Genes: WP_006026216.1

21. G. metallireducens core lipid A transport via ABC system (periplasm to extracellular) (GM1LIPAabctex)
   ATP [cytosol] + H2O [cytosol] + 4-Amino-4-deoxy-L-arabinose modified core oligosaccharide lipid A (G. metallireducens, variant 1) [periplasm] -> ADP [cytosol] + H+ [cytosol] + Phosphate [cytosol] + 4-Amino-4-deoxy-L-arabinose modified core oligosaccharide lipid A (G. metallireducens, variant 1) [extracellular space]

22. Undecaprenyl phosphate transport (cytoplasm to periplasm) (UDCPPtppi)
   Undecaprenyl phosphate [periplasm] -> Undecaprenyl phosphate [cytosol]

23. Undecaprenyl phosphate-L-Ara4FN transferase (UPLA4FNT)
   Undecaprenyl phosphate + Uridine 5''-diphospho-{beta}-4-deoxy-4-formamido-L-arabinose -> Undecaprenyl phosphate-4-amino-4-formyl-L-arabinose + UDP  (cytosol)
   Genes: WP_009890744.1

24. Undecaprenyl phosphate-L-Ara4FN formylase (UPLA4FNF)
   H2O + Undecaprenyl phosphate-4-amino-4-formyl-L-arabinose -> Formate + Undecaprenyl phosphate-4-amino-4-deoxy-L-arabinose  (cytosol)
   Genes: WP_006026211.1

25. Transport (cytoplasm to periplasm) (ULA4Ntppi)
   Undecaprenyl phosphate-4-amino-4-deoxy-L-arabinose [cytosol] -> Undecaprenyl phosphate-4-amino-4-deoxy-L-arabinose [periplasm]
   Genes: WP_004192320.1

26. 4-amino-4-deoxy-L-arabinotransferase (LPS lipid A modification, periplasmic face of membrane)) (LA4NTpp)
   Core oligosaccharide lipid A + Undecaprenyl phosphate-4-amino-4-deoxy-L-arabinose -> 4-Amino-4-deoxy-L-arabinose modified core oligosaccharide lipid A + Undecaprenyl phosphate  (periplasm)
   Genes: WP_006025078.1

27. Arabinose modified core oligosaccharide lipid A transport via ABC system (periplasm to extracellular) (ACOLIPAabctex)
   ATP [cytosol] + H2O [cytosol] + 4-Amino-4-deoxy-L-arabinose modified core oligosaccharide lipid A [periplasm] -> ADP [cytosol] + H+ [cytosol] + Phosphate [cytosol] + 4-Amino-4-deoxy-L-arabinose modified core oligosaccharide lipid A [extracellular space]
   Genes: (WP_006024495.1 and WP_006024496.1 and WP_006024863.1) or (WP_006024495.1 and WP_006024496.1 and WP_006024863.1 and WP_006024864.1)

28. LPS heptose kinase I (LPS core synthesis) (HEPK1)
   ATP + Heptosyl-heptosyl-kdo2-lipidA -> ADP + H+ + Phospho-heptosyl-heptosyl-kdo2-lipidA  (cytosol)

29. Heptosyltransferase III (LPS core synthesis) (HEPT3)
   ADP-L-glycero-D-manno-heptose + Phospho-heptosyl-heptosyl-kdo2-lipidA -> ADP + H+ + Heptosyl-phospho-heptosyl-heptosyl-kdo2-lipidA  (cytosol)
   Genes: WP_009911721.1

30. LPS heptose kinase II (LPS core synthesis) (HEPK2)
   ATP + Heptosyl-phospho-heptosyl-heptosyl-kdo2-lipidA -> ADP + H+ + Phospho-heptosyl-phospho-heptosyl-heptosyl-kdo2-lipidA  (cytosol)

31. 3-deoxy-D-manno-octulosonic acid transferase III (LPS core biosynthesis) (MOAT3C)
   CMP-3-deoxy-D-manno-octulosonate + Phospho-heptosyl-phospho-heptosyl-heptosyl-kdo2-lipidA -> CMP + H+ + Kdo-phospho-heptosyl-phospho-heptosyl-heptosyl-kdo2-lipidA  (cytosol)

32. Rhamnosyltransferase I (LPS core biosynthesis) (RHAT1)
   DTDP-L-rhamnose + Kdo-phospho-heptosyl-phospho-heptosyl-heptosyl-kdo2-lipidA -> DTDP + H+ + Inner core oligosaccharide lipid A (E coli)  (cytosol)

33. Glucosyltransferase I (LPS core synthesis) (GLCTR1)
   Inner core oligosaccharide lipid A (E coli) + UDPglucose -> Glucosyl-inner core oligosaccharide lipid A + H+ + UDP  (cytosol)
   Genes: WP_006027947.1

34. Galactosyltransferase I (LPS core synthesis) (GALT1)
   Glucosyl-inner core oligosaccharide lipid A + UDPglucose -> Galactosyl-glucosyl-inner core oligosaccharide lipid A + H+ + UDP  (cytosol)
   Genes: WP_006025029.1

35. Glucosyltransferase II (LPS core synthesis) (GLCTR2)
   Galactosyl-glucosyl-inner core oligosaccharide lipid A + UDPglucose -> Glucosyl-galactosyl-glucosyl-inner core oligosaccharide lipid A + H+ + UDP  (cytosol)

36. Glucosyltransferase III (LPS core synthesis) (GLCTR3)
   Glucosyl-galactosyl-glucosyl-inner core oligosaccharide lipid A + UDPglucose -> Glucosyl-glucosyl-galactosyl-glucosyl-inner core oligosaccharide lipid A + H+ + UDP  (cytosol)

37. Heptosyltransferase IV (LPS core synthesis) (HEPT4), EC 2.4.1.56
   ADP-L-glycero-D-manno-heptose + Glucosyl-glucosyl-galactosyl-glucosyl-inner core oligosaccharide lipid A -> ADP + Core oligosaccharide lipid A + H+  (cytosol)

38. Core oligosaccharide lipid A transport via ABC system (periplasm) (COLIPAabcpp)
   ATP [cytosol] + Core oligosaccharide lipid A [cytosol] + H2O [cytosol] -> ADP [cytosol] + H+ [cytosol] + Phosphate [cytosol] + Core oligosaccharide lipid A [periplasm]
   Genes: WP_043282092.1

39. Core oligosaccharide lipid A transport via ABC system (periplasm to extracellular) (COLIPAabctex)
   ATP [cytosol] + H2O [cytosol] + Core oligosaccharide lipid A [periplasm] -> ADP [cytosol] + H+ [cytosol] + Phosphate [cytosol] + Core oligosaccharide lipid A [extracellular space]
   Genes: (WP_006024495.1 and WP_006024496.1 and WP_006024863.1) or (WP_006024495.1 and WP_006024496.1 and WP_006024863.1 and WP_006024864.1)

40. Lipid A transport via ABC system (periplasm) (LIPAabcpp)
   ATP [cytosol] + H2O [cytosol] + KDO(2)-lipid (A) [cytosol] -> ADP [cytosol] + H+ [cytosol] + Phosphate [cytosol] + KDO(2)-lipid (A) [periplasm]
   Genes: WP_009915751.1 or WP_043282092.1

41. Lipid A transport via ABC system (periplasm to extracellular) (LIPAabctex)
   ATP [cytosol] + H2O [cytosol] + KDO(2)-lipid (A) [periplasm] -> ADP [cytosol] + H+ [cytosol] + Phosphate [cytosol] + KDO(2)-lipid (A) [extracellular space]
   Genes: (WP_006024495.1 and WP_006024496.1 and WP_006024863.1) or (WP_006024495.1 and WP_006024496.1 and WP_006024863.1 and WP_006024864.1)

42. Endotoxin Synthesis (palmitoleoyl ACP) (EDTXS3)
   Cis-hexadec-9-enoyl-[acyl-carrier protein] (n-C16:1) + KDO(2)-lipid IV(A) -> Acyl carrier protein + KDO(2)-lipid IV(A) with palmitoleoyl  (cytosol)
   Genes: WP_006024139.1

43. Endotoxin Synthesis (myristoyl transferase) (EDTXS4)
   KDO(2)-lipid IV(A) with palmitoleoyl + Myristoyl-ACP (n-C14:0ACP) -> Acyl carrier protein + Cold adapted KDO(2)-lipid (A)  (cytosol)

44. Lipid (cold) A transport via ABC system (periplasm) (LIPACabcpp)
   ATP [cytosol] + H2O [cytosol] + Cold adapted KDO(2)-lipid (A) [cytosol] -> ADP [cytosol] + H+ [cytosol] + Phosphate [cytosol] + Cold adapted KDO(2)-lipid (A) [periplasm]
   Genes: WP_043282092.1

45. Cold lipid A transport via ABC system (periplasm to extracellular) (CLIPAabctex)
   ATP [cytosol] + H2O [cytosol] + Cold adapted KDO(2)-lipid (A) [periplasm] -> ADP [cytosol] + H+ [cytosol] + Phosphate [cytosol] + Cold adapted KDO(2)-lipid (A) [extracellular space]
   Genes: (WP_006024495.1 and WP_006024496.1 and WP_006024863.1) or (WP_006024495.1 and WP_006024496.1 and WP_006024863.1 and WP_006024864.1)

46. Sedoheptulose 7-phosphate isomerase (S7PI), EC 5.3.1.28
   Sedoheptulose 7-phosphate -> D-Glycero-D-manno-heptose 7-phosphate  (cytosol)
   Genes: WP_006023787.1 or WP_006025258.1

47. D-glycero-D-manno-heptose 7-phosphate kinase (GMHEPK)
   ATP + D-Glycero-D-manno-heptose 7-phosphate -> ADP + D-Glycero-D-manno-heptose 1,7-bisphosphate + H+  (cytosol)
   Genes: WP_006024365.1 or WP_015601685.1

48. D-glycero-D-manno-heptose 1,7-bisphosphate phosphatase (GMHEPPA)
   D-Glycero-D-manno-heptose 1,7-bisphosphate + H2O -> D-Glycero-D-manno-heptose 1-phosphate + Phosphate  (cytosol)

49. D-glycero-D-manno-hepose 1-phosphate adenyltransferase (GMHEPAT), EC 2.7.7.70
   ATP + D-Glycero-D-manno-heptose 1-phosphate + H+ -> ADP-D-glycero-D-manno-heptose + Diphosphate  (cytosol)
   Genes: WP_006024365.1 or WP_015601685.1

50. ADP-D-glycero-D-manno-heptose epimerase (AGMHE), EC 5.1.3.20
   ADP-D-glycero-D-manno-heptose -> ADP-L-glycero-D-manno-heptose  (cytosol)
   Genes: WP_006025721.1

51. UDP-glucuronate C-4'' decarboxylase (UDPGDC), EC 1.1.1.305
   NAD+ + UDP-D-glucuronate -> CO2 + NADH + UDP-4-keto-pyranose  (cytosol)
   Genes: WP_006026212.1

52. UDP-4''-ketopentose:UDP-4-amino-4-deoxy-L-arabinose aminotransferase (UDPKAAT), EC 2.6.1.87
   L-Glutamate + UDP-4-keto-pyranose <-> 2-Oxoglutarate + Uridine 5''-diphospho-{beta}-4-deoxy-4-amino-L-arabinose  (cytosol)
   Genes: WP_006026215.1

53. UDP-L-Ara4N formyltransferase (ULA4NFT), EC 2.1.2.13
   10-Formyltetrahydrofolate + Uridine 5''-diphospho-{beta}-4-deoxy-4-amino-L-arabinose -> H+ + 5,6,7,8-Tetrahydrofolate + Uridine 5''-diphospho-{beta}-4-deoxy-4-formamido-L-arabinose  (cytosol)
   Genes: WP_006026213.1

Genes: WP_006024495.1, WP_006024496.1, WP_006024863.1, WP_006024864.1, WP_006025721.1, WP_043282092.1, WP_006024139.1, WP_006025029.1, WP_006027947.1, WP_006025031.1, WP_009915751.1, WP_006024365.1, WP_015601685.1, WP_162486744.1, WP_006024699.1, WP_009911721.1, WP_009911727.1, WP_006024782.1, WP_009911188.1, WP_006025419.1, WP_006025972.1, WP_006026216.1, WP_006025078.1, WP_006026074.1, WP_006025528.1, WP_006023787.1, WP_006025258.1, WP_043282042.1, WP_009912834.1, WP_004197638.1, WP_006026073.1, WP_006026212.1, WP_006026215.1, WP_006025157.1, WP_006026213.1, WP_004192320.1, WP_006026211.1, WP_009890744.1, WP_006025084.1, WP_006025997.1